Histidine metabolism in an organism or community that the file does not name
Subsystem of panAcinetobacter_haemolyticus (opencobra/cobratoolbox), a genome-scale metabolic model of an organism or community that the file does not name. It holds 17 reactions and 22 genes.

reaction | equation | compartment | EC | gene rule | PMID
ATPPRT: ATP phosphoribosyltransferase | ATP + 5-Phospho-alpha-D-ribose 1-diphosphate → Diphosphate + 1-(5-Phosphoribosyl)-ATP | cytosol | 2.4.2.17 | 1217986.3.peg.2431 or 1217986.3.peg.2957 or 1217986.3.peg.562 | -
PRATPP: phosphoribosyl-ATP pyrophosphatase | H2O + 1-(5-Phosphoribosyl)-ATP → H+ + Diphosphate + 1-(5-Phosphoribosyl)-AMP | cytosol | 3.6.1.31 | g.31235.CDS.720 and (g.31235.CDS.1914 or g.31235.CDS.720) | -
PRAMPC: phosphoribosyl-AMP cyclohydrolase | H2O + 1-(5-Phosphoribosyl)-AMP → 1-(5-Phosphoribosyl)-5-[(5-phosphoribosylamino)methylideneamino]imidazole-4-carboxamide | cytosol | 3.5.4.19 | (g.31235.CDS.720 or g.31235.CDS.1914) and g.31235.CDS.720 | -
PRMICI: 1-(5-phosphoribosyl)-5-[(5-phosphoribosylamino)methylideneamino)imidazole-4-carboxamide isomerase | 1-(5-Phosphoribosyl)-5-[(5-phosphoribosylamino)methylideneamino]imidazole-4-carboxamide ⇌ 5-[(5-phospho-1-deoxyribulos-1-ylamino)methylideneamino]-1-(5-phosphoribosyl)imidazole-4-carboxamide | cytosol | 5.3.1.16 | g.31235.CDS.347 | -
IG3PS: Imidazole-glycerol-3-phosphate synthase | L-glutamine + 5-[(5-phospho-1-deoxyribulos-1-ylamino)methylideneamino]-1-(5-phosphoribosyl)imidazole-4-carboxamide → 5-Amino-1-(5-Phospho-D-ribosyl)imidazole-4-carboxamide + D-erythro-1-(Imidazol-4-yl)glycerol 3-phosphate + L-glutamate + H+ | cytosol | 2.4.2.-, 4.1.3.-, 4.3.2. | 1217986.3.peg.560 | -
IGPDH: imidazoleglycerol-phosphate dehydratase | D-erythro-1-(Imidazol-4-yl)glycerol 3-phosphate → H2O + 3-(Imidazol-4-yl)-2-oxopropyl phosphate | cytosol | 4.2.1.19 | 1217986.3.peg.559 | -
HSTPTr: Histidinol-phosphate aminotransferase (EC 2.6.1.9) | 2-Oxoglutarate + L-Histidinol phosphate ⇌ L-glutamate + 3-(Imidazol-4-yl)-2-oxopropyl phosphate | cytosol | 2.6.1.9 | 1217986.3.peg.2953 | -
HISTP: histidinol-phosphatase | H2O + L-Histidinol phosphate → L-Histidinol + phosphate | cytosol | 3.1.3.15 | - | -
HISTD: histidinol dehydrogenase | H2O + L-Histidinol + 2 NAD+ → 3 H+ + L-histidine + 2 NADH | cytosol | 1.1.1.23 | 1217986.3.peg.149 or 1217986.3.peg.2954 | -
HISD: Histidase | L-histidine → Ammonium + Urocanate | cytosol | - | g.31235.CDS.1704 | -
URCN: Urocanase | H2O + Urocanate → 4-Imidazolone-5-propanoate | cytosol | 4.2.1.49 | g.31235.CDS.1013 | -
IZPN: Imidazolonepropionase | 4-Imidazolone-5-propanoate + H2O → N-Formimidoyl-L-glutamate + H+ | cytosol | 3.5.2, 3.5.2.7 | g.31235.CDS.1436 | -
FGLU: formimidoylglutamase | N-Formimidoyl-L-glutamate + H2O + H+ → Formamide + L-glutamate | cytosol | 3.5.3.8 | g.31235.CDS.1985 or g.31235.CDS.2735 | -
HISDC: Histidine Decarboxylase | H+ + L-histidine → CO2 + Histamine | cytosol | 4.1.1.22, 4.1.1.28 | g.31235.CDS.1417 or g.31235.CDS.111 | -
HISTDOX: L-histidinol:NAD+ oxidoreductase | L-Histidinol + NAD+ ⇌ H+ + L-Histidinal + NADH | cytosol | - | g.31235.CDS.2552 or g.31235.CDS.2552 | -
HISTLOX: L-histidinal:NAD+ oxidoreductase | H2O + L-Histidinal + NAD+ → 2 H+ + L-histidine + NADH | cytosol | - | g.31235.CDS.2552 or g.31235.CDS.2552 | -
IMACTD: Imidazole Acetaldeyde Dehydrogenase | H2O + imidazole-4-acetaldehyde + NAD+ → 2 H+ + imidazol-4-ylacetate + NADH | cytosol | 1.2.1.3 | g.31235.CDS.2004 or g.31235.CDS.1369 or g.31235.CDS.591 | -

Genes: 1217986.3.peg.2431, 1217986.3.peg.2957, 1217986.3.peg.562, g.31235.CDS.1985, g.31235.CDS.2735, g.31235.CDS.1704, g.31235.CDS.1417, g.31235.CDS.111, 1217986.3.peg.149, 1217986.3.peg.2954, g.31235.CDS.2552, 1217986.3.peg.2953, 1217986.3.peg.560, 1217986.3.peg.559, g.31235.CDS.2004, g.31235.CDS.1369, g.31235.CDS.591, g.31235.CDS.1436, g.31235.CDS.720, g.31235.CDS.1914, g.31235.CDS.347, g.31235.CDS.1013